Pathway: Biosynthesis of secondary metabolites - Thermothelomyces thermophilus (part 1 of 3)
KEGG pathway mtm01110
Organism: Thermothelomyces thermophilus (Eukaryotes > Fungi > Ascomycetes > Sordariomycetes)
Projected from a reference pathway through KEGG orthologs, so not all of it need apply to this organism.
Class: Pathway map

Ergocalciferol biosynthesis, FPP => ergosterol/ergocalciferol (module M00102, complete in this genome)
Step 1: trans,trans-Farnesyl diphosphate <=> Presqualene diphosphate. 2 trans,trans-Farnesyl diphosphate <=> Diphosphate + Presqualene diphosphate (R00702, EC 2.5.1.21). Catalysed by farnesyl-diphosphate farnesyltransferase: MYCTH_112159.
Step 2: Presqualene diphosphate <=> Squalene. Presqualene diphosphate + NADPH + H+ <=> Diphosphate + Squalene + NADP+ (R02872, EC 2.5.1.21). Catalysed by farnesyl-diphosphate farnesyltransferase: MYCTH_112159.
Step 3: Squalene <=> (S)-2,3-Epoxysqualene. Squalene + Oxygen + [Reduced NADPH---hemoprotein reductase] <=> (S)-2,3-Epoxysqualene + [Oxidized NADPH---hemoprotein reductase] + H2O (R02874, EC 1.14.14.17). Catalysed by squalene monooxygenase: MYCTH_2299088.
Step 4: (S)-2,3-Epoxysqualene <=> Lanosterol (R03199, EC 5.4.99.7). Catalysed by lanosterol synthase: MYCTH_2301508.
Step 5: Lanosterol <=> 4,4-Dimethyl-5alpha-cholesta-8,14,24-trien-3beta-ol. Lanosterol + 3 [Reduced NADPH---hemoprotein reductase] + 3 Oxygen <=> 4,4-Dimethyl-5alpha-cholesta-8,14,24-trien-3beta-ol + Formate + 3 [Oxidized NADPH---hemoprotein reductase] + 4 H2O (R05640, EC 1.14.14.154). Catalysed by sterol 14alpha-demethylase: MYCTH_110187.
Step 6: 4,4-Dimethyl-5alpha-cholesta-8,14,24-trien-3beta-ol <=> 14-Demethyllanosterol. 14-Demethyllanosterol + NADP+ <=> 4,4-Dimethyl-5alpha-cholesta-8,14,24-trien-3beta-ol + NADPH + H+ (R05639, EC 1.3.1.70). Catalysed by Delta14-sterol reductase: MYCTH_50083.
Step 7: 14-Demethyllanosterol <=> 4alpha-Methylzymosterol-4-carboxylate. 14-Demethyllanosterol + 6 Ferrocytochrome b5 + 3 Oxygen + 6 H+ <=> 4alpha-Methylzymosterol-4-carboxylate + 6 Ferricytochrome b5 + 4 H2O (R07509, EC 1.14.18.9). Catalysed by methylsterol monooxygenase: MYCTH_109638.
Step 8: 4alpha-Methylzymosterol-4-carboxylate <=> 3-Keto-4-methylzymosterol. 4alpha-Methylzymosterol-4-carboxylate + NADP+ <=> 3-Keto-4-methylzymosterol + NADPH + H+ + CO2 (R07494, EC 1.1.1.170). Catalysed by sterol-4alpha-carboxylate 3-dehydrogenase (decarboxylating): MYCTH_122939.
Step 9: 3-Keto-4-methylzymosterol <=> 4alpha-Methylzymosterol. 3-Keto-4-methylzymosterol + NADPH + H+ <=> 4alpha-Methylzymosterol + NADP+ (R07495, EC 1.1.1.270). Catalysed by 3-keto steroid reductase: MYCTH_69410.
Step 10: 4alpha-Methylzymosterol <=> 4alpha-Carboxy-5alpha-cholesta-8,24-dien-3beta-ol. 4alpha-Methylzymosterol + 6 Ferrocytochrome b5 + 3 Oxygen + 6 H+ <=> 4alpha-Carboxy-5alpha-cholesta-8,24-dien-3beta-ol + 6 Ferricytochrome b5 + 4 H2O (R12403, EC 1.14.18.9). Catalysed by methylsterol monooxygenase: MYCTH_109638.
Step 11: 4alpha-Carboxy-5alpha-cholesta-8,24-dien-3beta-ol <=> Zymosterone. 4alpha-Carboxy-5alpha-cholesta-8,24-dien-3beta-ol + NADP+ <=> Zymosterone + NADPH + H+ + CO2 (R12404, EC 1.1.1.170). Catalysed by sterol-4alpha-carboxylate 3-dehydrogenase (decarboxylating): MYCTH_122939.
Step 12: Zymosterone <=> Zymosterol. Zymosterone + NADPH + H+ <=> Zymosterol + NADP+ (R12405, EC 1.1.1.270). Catalysed by 3-keto steroid reductase: MYCTH_69410.
Step 13: Zymosterol <=> Fecosterol. S-Adenosyl-L-methionine + Zymosterol <=> S-Adenosyl-L-homocysteine + Fecosterol (R04427, EC 2.1.1.41). Catalysed by sterol 24-C-methyltransferase: MYCTH_110670, MYCTH_42269.
Step 14: Fecosterol <=> Episterol (R07497). Catalysed by C-8 sterol isomerase: MYCTH_64893.
Step 15: Episterol <=> 5-Dehydroepisterol. Episterol + 2 Ferrocytochrome b5 + Oxygen + 2 H+ <=> 5-Dehydroepisterol + 2 Ferricytochrome b5 + 2 H2O (R07491, EC 1.14.19.20). Catalysed by Delta7-sterol 5-desaturase: MYCTH_112329.
Step 16: 5-Dehydroepisterol <=> Ergosta-5,7,22,24(28)-tetraen-3beta-ol. 5-Dehydroepisterol + NADPH + H+ + Oxygen <=> Ergosta-5,7,22,24(28)-tetraen-3beta-ol + NADP+ + 2 H2O (R07506, EC 1.14.19.41). Catalysed by sterol 22-desaturase: MYCTH_73679.
Step 17: Ergosta-5,7,22,24(28)-tetraen-3beta-ol <=> Ergosterol. Ergosterol + NADP+ <=> Ergosta-5,7,22,24(28)-tetraen-3beta-ol + NADPH + H+ (R05641, EC 1.3.1.71). Catalysed by Delta24(24(1))-sterol reductase: MYCTH_111214.
Step 18: Ergosterol => Vitamin D2. Ergosterol + hn <=> Vitamin D2 (R03677). Non-enzymatic.

Valine/isoleucine biosynthesis, pyruvate => valine / 2-oxobutanoate => isoleucine (module M00019, complete in this genome)
Step 1: Pyruvate <=> (S)-2-Acetolactate. (S)-2-Acetolactate + CO2 <=> 2 Pyruvate (R00226, EC 2.2.1.6). Catalysed by acetolactate synthase I/II/III large subunit: MYCTH_2299597; acetolactate synthase I/III small subunit: MYCTH_2085059.
Step 2: (S)-2-Acetolactate <=> 3-Hydroxy-3-methyl-2-oxobutanoic acid (R05071, EC 1.1.1.86). Catalysed by ketol-acid reductoisomerase: MYCTH_2133056.
Step 3: 3-Hydroxy-3-methyl-2-oxobutanoic acid <=> (R)-2,3-Dihydroxy-3-methylbutanoate. (R)-2,3-Dihydroxy-3-methylbutanoate + NADP+ <=> 3-Hydroxy-3-methyl-2-oxobutanoic acid + NADPH + H+ (R04440, EC 1.1.1.86). Catalysed by ketol-acid reductoisomerase: MYCTH_2133056.
* Alternative to steps 2-3: (S)-2-Acetolactate => (R)-2,3-Dihydroxy-3-methylbutanoate. (R)-2,3-Dihydroxy-3-methylbutanoate + NADP+ <=> (S)-2-Acetolactate + NADPH + H+ (R04439, EC 1.1.1.86). Catalysed by ketol-acid reductoisomerase: MYCTH_2133056.
Step 4: (R)-2,3-Dihydroxy-3-methylbutanoate <=> 3-Methyl-2-oxobutanoic acid. (R)-2,3-Dihydroxy-3-methylbutanoate <=> 3-Methyl-2-oxobutanoic acid + H2O (R04441, EC 4.2.1.9). Catalysed by dihydroxy-acid dehydratase: MYCTH_2301934, MYCTH_68509.
Step 5: 3-Methyl-2-oxobutanoic acid <=> L-Valine. L-Valine + 2-Oxoglutarate <=> 3-Methyl-2-oxobutanoic acid + L-Glutamate (R01214, EC 2.6.1.42). Catalysed by branched-chain amino acid aminotransferase: MYCTH_2122605, MYCTH_2302660, MYCTH_2306813.
Step 6: New starting compound: 2-Oxobutanoate <=> (S)-2-Aceto-2-hydroxybutanoate. Pyruvate + 2-Oxobutanoate <=> (S)-2-Aceto-2-hydroxybutanoate + CO2 (R08648, EC 2.2.1.6). Catalysed by acetolactate synthase I/II/III large subunit: MYCTH_2299597; acetolactate synthase I/III small subunit: MYCTH_2085059.
Step 7: (S)-2-Aceto-2-hydroxybutanoate <=> (R)-3-Hydroxy-3-methyl-2-oxopentanoate (R05069, EC 1.1.1.86). Catalysed by ketol-acid reductoisomerase: MYCTH_2133056.
Step 8: (R)-3-Hydroxy-3-methyl-2-oxopentanoate <=> (R)-2,3-Dihydroxy-3-methylpentanoate. (R)-2,3-Dihydroxy-3-methylpentanoate + NADP+ <=> (R)-3-Hydroxy-3-methyl-2-oxopentanoate + NADPH + H+ (R05068, EC 1.1.1.86). Catalysed by ketol-acid reductoisomerase: MYCTH_2133056.
Step 9: (R)-2,3-Dihydroxy-3-methylpentanoate <=> (S)-3-Methyl-2-oxopentanoic acid. (R)-2,3-Dihydroxy-3-methylpentanoate <=> (S)-3-Methyl-2-oxopentanoic acid + H2O (R05070, EC 4.2.1.9). Catalysed by dihydroxy-acid dehydratase: MYCTH_2301934, MYCTH_68509.
Step 10: (S)-3-Methyl-2-oxopentanoic acid <=> L-Isoleucine. L-Isoleucine + 2-Oxoglutarate <=> (S)-3-Methyl-2-oxopentanoic acid + L-Glutamate (R02199, EC 2.6.1.42). Catalysed by branched-chain amino acid aminotransferase: MYCTH_2122605, MYCTH_2302660, MYCTH_2306813.

Histidine biosynthesis, PRPP => histidine (module M00026, complete in this genome)
Step 1: 5-Phospho-alpha-D-ribose 1-diphosphate <=> 1-(5-Phospho-D-ribosyl)-ATP. 1-(5-Phospho-D-ribosyl)-ATP + Diphosphate <=> ATP + 5-Phospho-alpha-D-ribose 1-diphosphate (R01071, EC 2.4.2.17). Catalysed by ATP phosphoribosyltransferase: MYCTH_2296399.
Step 2: 1-(5-Phospho-D-ribosyl)-ATP <=> Phosphoribosyl-AMP. 1-(5-Phospho-D-ribosyl)-ATP + H2O <=> Phosphoribosyl-AMP + Diphosphate (R04035, EC 3.6.1.31). Catalysed by phosphoribosyl-ATP pyrophosphohydrolase / phosphoribosyl-AMP cyclohydrolase / histidinol dehydrogenase: MYCTH_2296153.
Step 3: Phosphoribosyl-AMP <=> 5-(5-Phospho-D-ribosylaminoformimino)-1-(5-phosphoribosyl)-imidazole-4-carboxamide. Phosphoribosyl-AMP + H2O <=> 5-(5-Phospho-D-ribosylaminoformimino)-1-(5-phosphoribosyl)-imidazole-4-carboxamide (R04037, EC 3.5.4.19). Catalysed by phosphoribosyl-ATP pyrophosphohydrolase / phosphoribosyl-AMP cyclohydrolase / histidinol dehydrogenase: MYCTH_2296153.
Step 4: 5-(5-Phospho-D-ribosylaminoformimino)-1-(5-phosphoribosyl)-imidazole-4-carboxamide <=> N-(5'-Phospho-D-1'-ribulosylformimino)-5-amino-1-(5''-phospho-D-ribosyl)-4-imidazolecarboxamide (R04640, EC 5.3.1.16). Catalysed by phosphoribosylformimino-5-aminoimidazole carboxamide ribotide isomerase: MYCTH_2304273.
Step 5: N-(5'-Phospho-D-1'-ribulosylformimino)-5-amino-1-(5''-phospho-D-ribosyl)-4-imidazolecarboxamide <=> D-erythro-1-(Imidazol-4-yl)glycerol 3-phosphate. N-(5'-Phospho-D-1'-ribulosylformimino)-5-amino-1-(5''-phospho-D-ribosyl)-4-imidazolecarboxamide + L-Glutamine <=> D-erythro-1-(Imidazol-4-yl)glycerol 3-phosphate + 1-(5'-Phosphoribosyl)-5-amino-4-imidazolecarboxamide + L-Glutamate (R04558, EC 4.3.2.10). Catalysed by imidazole glycerol-phosphate synthase: MYCTH_2303002.
Step 6: D-erythro-1-(Imidazol-4-yl)glycerol 3-phosphate <=> 3-(Imidazol-4-yl)-2-oxopropyl phosphate. D-erythro-1-(Imidazol-4-yl)glycerol 3-phosphate <=> 3-(Imidazol-4-yl)-2-oxopropyl phosphate + H2O (R03457, EC 4.2.1.19). Catalysed by imidazoleglycerol-phosphate dehydratase: MYCTH_2300697.
Step 7: 3-(Imidazol-4-yl)-2-oxopropyl phosphate <=> L-Histidinol phosphate. L-Histidinol phosphate + 2-Oxoglutarate <=> 3-(Imidazol-4-yl)-2-oxopropyl phosphate + L-Glutamate (R03243, EC 2.6.1.9). Catalysed by histidinol-phosphate aminotransferase: MYCTH_2310121.
Step 8: L-Histidinol phosphate <=> L-Histidinol. L-Histidinol phosphate + H2O <=> L-Histidinol + Orthophosphate (R03013, EC 3.1.3.15). Catalysed by histidinol-phosphatase (PHP family): MYCTH_2069574.
Step 9: L-Histidinol <=> L-Histidinal. L-Histidinol + NAD+ <=> L-Histidinal + NADH + H+ (R03012, EC 1.1.1.23). Catalysed by phosphoribosyl-ATP pyrophosphohydrolase / phosphoribosyl-AMP cyclohydrolase / histidinol dehydrogenase: MYCTH_2296153.
Step 10: L-Histidinal <=> L-Histidine. L-Histidinal + H2O + NAD+ <=> L-Histidine + NADH + H+ (R01163, EC 1.1.1.23). Catalysed by phosphoribosyl-ATP pyrophosphohydrolase / phosphoribosyl-AMP cyclohydrolase / histidinol dehydrogenase: MYCTH_2296153.

Heme biosynthesis, animals and fungi, glycine => heme (module M00868, complete in this genome)
Step 1: Glycine <=> 5-Aminolevulinate. Succinyl-CoA + Glycine <=> 5-Aminolevulinate + CoA + CO2 (R00830, EC 2.3.1.37). Catalysed by 5-aminolevulinate synthase: MYCTH_2304147.
Step 2: 5-Aminolevulinate <=> Porphobilinogen. 2 5-Aminolevulinate <=> Porphobilinogen + 2 H2O (R00036, EC 4.2.1.24). Catalysed by porphobilinogen synthase: MYCTH_2300401.
Step 3: Porphobilinogen <=> Hydroxymethylbilane. 4 Porphobilinogen + H2O <=> Hydroxymethylbilane + 4 Ammonia (R00084, EC 2.5.1.61). Catalysed by hydroxymethylbilane synthase: MYCTH_2301500.
Step 4: Hydroxymethylbilane <=> Uroporphyrinogen III. Hydroxymethylbilane <=> Uroporphyrinogen III + H2O (R03165, EC 4.2.1.75). Catalysed by uroporphyrinogen-III synthase: MYCTH_2067725.
Step 5: Uroporphyrinogen III <=> Coproporphyrinogen III. Uroporphyrinogen III <=> Coproporphyrinogen III + 4 CO2 (R03197, EC 4.1.1.37). Catalysed by uroporphyrinogen decarboxylase: MYCTH_2294991.
Step 6: Coproporphyrinogen III <=> Protoporphyrinogen IX. Coproporphyrinogen III + Oxygen <=> Protoporphyrinogen IX + 2 CO2 + 2 H2O (R03220, EC 1.3.3.3). Catalysed by coproporphyrinogen III oxidase: MYCTH_112612.
Step 7: Protoporphyrinogen IX <=> Protoporphyrin. Protoporphyrinogen IX + 3 Oxygen <=> Protoporphyrin + 3 Hydrogen peroxide (R03222, EC 1.3.3.4). Catalysed by protoporphyrinogen/coproporphyrinogen III oxidase: MYCTH_2294760.
Step 8: Protoporphyrin <=> Heme. Protoporphyrin + Fe2+ <=> Heme + 2 H+ (R00310, EC 4.98.1.1). Catalysed by protoporphyrin/coproporphyrin ferrochelatase: MYCTH_2298996.

Shikimate pathway, phosphoenolpyruvate + erythrose-4P => chorismate (module M00022, complete in this genome)
Step 1: Phosphoenolpyruvate + D-Erythrose 4-phosphate <=> 2-Dehydro-3-deoxy-D-arabino-heptonate 7-phosphate. Phosphoenolpyruvate + D-Erythrose 4-phosphate + H2O <=> 2-Dehydro-3-deoxy-D-arabino-heptonate 7-phosphate + Orthophosphate (R01826, EC 2.5.1.54). Catalysed by 3-deoxy-7-phosphoheptulonate synthase: MYCTH_2075999, MYCTH_2294429, MYCTH_2307175.
Step 2: 2-Dehydro-3-deoxy-D-arabino-heptonate 7-phosphate <=> 3-Dehydroquinate. 2-Dehydro-3-deoxy-D-arabino-heptonate 7-phosphate <=> 3-Dehydroquinate + Orthophosphate (R03083, EC 4.2.3.4). Catalysed by pentafunctional AROM polypeptide: MYCTH_2312474.
Step 3: 3-Dehydroquinate <=> 3-Dehydroshikimate. 3-Dehydroquinate <=> 3-Dehydroshikimate + H2O (R03084, EC 4.2.1.10). Catalysed by 3-dehydroquinate dehydratase I: MYCTH_46981; 3-dehydroquinate dehydratase II: MYCTH_2309057; pentafunctional AROM polypeptide: MYCTH_2312474.
Step 4: 3-Dehydroshikimate <=> Shikimate. Shikimate + NADP+ <=> 3-Dehydroshikimate + NADPH + H+ (R02413, EC 1.1.1.25). Catalysed by pentafunctional AROM polypeptide: MYCTH_2312474.
Step 5: Shikimate <=> Shikimate 3-phosphate. ATP + Shikimate <=> ADP + Shikimate 3-phosphate (R02412, EC 2.7.1.71). Catalysed by pentafunctional AROM polypeptide: MYCTH_2312474.
Step 6: Shikimate 3-phosphate <=> 5-O-(1-Carboxyvinyl)-3-phosphoshikimate. Phosphoenolpyruvate + Shikimate 3-phosphate <=> Orthophosphate + 5-O-(1-Carboxyvinyl)-3-phosphoshikimate (R03460, EC 2.5.1.19). Catalysed by pentafunctional AROM polypeptide: MYCTH_2312474.
Step 7: 5-O-(1-Carboxyvinyl)-3-phosphoshikimate <=> Chorismate. 5-O-(1-Carboxyvinyl)-3-phosphoshikimate <=> Chorismate + Orthophosphate (R01714, EC 4.2.3.5). Catalysed by chorismate synthase: MYCTH_2312913.

C5 isoprenoid biosynthesis, mevalonate pathway (module M00095, complete in this genome)
Step 1: Acetyl-CoA <=> Acetoacetyl-CoA. 2 Acetyl-CoA <=> CoA + Acetoacetyl-CoA (R00238, EC 2.3.1.16, 2.3.1.9). Catalysed by acetyl-CoA C-acetyltransferase: MYCTH_105847, MYCTH_2298614; acetyl-CoA acyltransferase 1: MYCTH_108115, MYCTH_111331, MYCTH_2307188.
Step 2: Acetoacetyl-CoA + Acetyl-CoA <=> (S)-3-Hydroxy-3-methylglutaryl-CoA. (S)-3-Hydroxy-3-methylglutaryl-CoA + CoA <=> Acetyl-CoA + H2O + Acetoacetyl-CoA (R01978, EC 2.3.3.10). Catalysed by hydroxymethylglutaryl-CoA synthase: MYCTH_111934.
Step 3: (S)-3-Hydroxy-3-methylglutaryl-CoA <=> (R)-Mevalonate. (R)-Mevalonate + CoA + 2 NADP+ <=> (S)-3-Hydroxy-3-methylglutaryl-CoA + 2 NADPH + 2 H+ (R02082, EC 1.1.1.34). Catalysed by hydroxymethylglutaryl-CoA reductase (NADPH): MYCTH_114008.
Step 4: (R)-Mevalonate <=> (R)-5-Phosphomevalonate. ATP + (R)-Mevalonate <=> ADP + (R)-5-Phosphomevalonate (R02245, EC 2.7.1.36). Catalysed by mevalonate kinase: MYCTH_66022, MYCTH_71219.
Step 5: (R)-5-Phosphomevalonate <=> (R)-5-Diphosphomevalonate. ATP + (R)-5-Phosphomevalonate <=> ADP + (R)-5-Diphosphomevalonate (R03245, EC 2.7.4.2). Catalysed by phosphomevalonate kinase: MYCTH_38472.
Step 6: (R)-5-Diphosphomevalonate <=> Isopentenyl diphosphate. ATP + (R)-5-Diphosphomevalonate <=> ADP + Orthophosphate + Isopentenyl diphosphate + CO2 (R01121, EC 4.1.1.33). Catalysed by diphosphomevalonate decarboxylase: MYCTH_83048.
Step 7: Isopentenyl diphosphate <=> Dimethylallyl diphosphate (R01123, EC 5.3.3.2). Catalysed by isopentenyl-diphosphate Delta-isomerase: MYCTH_2298881.

Tryptophan biosynthesis, chorismate => tryptophan (module M00023, complete in this genome)
Step 1: Chorismate <=> Anthranilate. Chorismate + Ammonia <=> Anthranilate + Pyruvate + H2O (R00985, EC 4.1.3.27). Catalysed by anthranilate synthase component I: MYCTH_2307549; anthranilate synthase / indole-3-glycerol phosphate synthase / phosphoribosylanthranilate isomerase: MYCTH_2303583. Alternatively: Chorismate + L-Glutamine <=> Anthranilate + Pyruvate + L-Glutamate (R00986, EC 4.1.3.27). Catalysed by anthranilate synthase component I: MYCTH_2307549; anthranilate synthase / indole-3-glycerol phosphate synthase / phosphoribosylanthranilate isomerase: MYCTH_2303583.
Step 2: Anthranilate <=> N-(5-Phospho-D-ribosyl)anthranilate. N-(5-Phospho-D-ribosyl)anthranilate + Diphosphate <=> Anthranilate + 5-Phospho-alpha-D-ribose 1-diphosphate (R01073, EC 2.4.2.18). Catalysed by anthranilate phosphoribosyltransferase: MYCTH_105063.
Step 3: N-(5-Phospho-D-ribosyl)anthranilate <=> 1-(2-Carboxyphenylamino)-1-deoxy-D-ribulose 5-phosphate (R03509, EC 5.3.1.24). Catalysed by anthranilate synthase / indole-3-glycerol phosphate synthase / phosphoribosylanthranilate isomerase: MYCTH_2303583.
Step 4: 1-(2-Carboxyphenylamino)-1-deoxy-D-ribulose 5-phosphate <=> Indoleglycerol phosphate. 1-(2-Carboxyphenylamino)-1-deoxy-D-ribulose 5-phosphate <=> Indoleglycerol phosphate + CO2 + H2O (R03508, EC 4.1.1.48). Catalysed by anthranilate synthase / indole-3-glycerol phosphate synthase / phosphoribosylanthranilate isomerase: MYCTH_2303583.
Step 5: Indoleglycerol phosphate <=> L-Tryptophan. L-Serine + Indoleglycerol phosphate <=> L-Tryptophan + D-Glyceraldehyde 3-phosphate + H2O (R02722, EC 4.2.1.20). Catalysed by tryptophan synthase: MYCTH_2313212.

Glyoxylate cycle (module M00012, complete in this genome)
Step 1: Acetyl-CoA + Oxaloacetate <=> Citrate. Citrate + CoA <=> Acetyl-CoA + H2O + Oxaloacetate (R00351, EC 2.3.3.1, 2.3.3.5). Catalysed by citrate synthase: MYCTH_2311062, MYCTH_2312570.
Step 2: Citrate <=> cis-Aconitate. Citrate <=> cis-Aconitate + H2O (R01325, EC 4.2.1.3). Catalysed by aconitate hydratase: MYCTH_2309261.
Step 3: cis-Aconitate <=> Isocitrate. Isocitrate <=> cis-Aconitate + H2O (R01900, EC 4.2.1.3). Catalysed by aconitate hydratase: MYCTH_2309261.
Step 4: Isocitrate <=> Glyoxylate. Isocitrate <=> Succinate + Glyoxylate (R00479, EC 4.1.3.1). Catalysed by isocitrate/methylisocitrate lyase: MYCTH_110871, MYCTH_2311001.
Step 5: Acetyl-CoA + Glyoxylate <=> (S)-Malate. (S)-Malate + CoA <=> Acetyl-CoA + H2O + Glyoxylate (R00472, EC 2.3.3.9). Catalysed by malate synthase: MYCTH_2298071.
Step 6: (S)-Malate <=> Oxaloacetate. (S)-Malate + NAD+ <=> Oxaloacetate + NADH + H+ (R00342, EC 1.1.1.37). Catalysed by malate dehydrogenase: MYCTH_2305575, MYCTH_2315052.

Threonine biosynthesis, aspartate => homoserine => threonine (module M00018, complete in this genome)
Step 1: L-Aspartate <=> 4-Phospho-L-aspartate. ATP + L-Aspartate <=> ADP + 4-Phospho-L-aspartate (R00480, EC 2.7.2.4). Catalysed by aspartate kinase: MYCTH_2302102.
Step 2: 4-Phospho-L-aspartate <=> L-Aspartate 4-semialdehyde. L-Aspartate 4-semialdehyde + Orthophosphate + NADP+ <=> 4-Phospho-L-aspartate + NADPH + H+ (R02291, EC 1.2.1.11). Catalysed by aspartate-semialdehyde dehydrogenase: MYCTH_2297460.
Step 3: L-Aspartate 4-semialdehyde <=> L-Homoserine. L-Homoserine + NAD+ <=> L-Aspartate 4-semialdehyde + NADH + H+ (R01773, EC 1.1.1.3). Catalysed by homoserine dehydrogenase: MYCTH_2306475. Alternatively: L-Homoserine + NADP+ <=> L-Aspartate 4-semialdehyde + NADPH + H+ (R01775, EC 1.1.1.3). Catalysed by homoserine dehydrogenase: MYCTH_2306475.
Step 4: L-Homoserine <=> O-Phospho-L-homoserine. ATP + L-Homoserine <=> ADP + O-Phospho-L-homoserine (R01771, EC 2.7.1.39). Catalysed by homoserine kinase: MYCTH_2314882.
Step 5: O-Phospho-L-homoserine <=> L-Threonine. O-Phospho-L-homoserine + H2O <=> L-Threonine + Orthophosphate (R01466, EC 4.2.3.1). Catalysed by threonine synthase: MYCTH_2311557.

Leucine biosynthesis, 2-oxoisovalerate => 2-oxoisocaproate (module M00432, complete in this genome)
Step 1: 3-Methyl-2-oxobutanoic acid + Acetyl-CoA <=> alpha-Isopropylmalate. alpha-Isopropylmalate + CoA <=> Acetyl-CoA + 3-Methyl-2-oxobutanoic acid + H2O (R01213, EC 2.3.3.13). Catalysed by 2-isopropylmalate synthase: MYCTH_109978.
Step 2: alpha-Isopropylmalate <=> (2R,3S)-3-Isopropylmalate. alpha-Isopropylmalate <=> 2-Isopropylmaleate + H2O (R03968, EC 4.2.1.33). Catalysed by 3-isopropylmalate dehydratase: MYCTH_2299349. Then: (2R,3S)-3-Isopropylmalate <=> 2-Isopropylmaleate + H2O (R04001, EC 4.2.1.33). Catalysed by 3-isopropylmalate dehydratase: MYCTH_2299349.
Step 3: (2R,3S)-3-Isopropylmalate => 4-Methyl-2-oxopentanoate. (2R,3S)-3-Isopropylmalate + NAD+ <=> (2S)-2-Isopropyl-3-oxosuccinate + NADH + H+ (R04426, EC 1.1.1.85). Catalysed by 3-isopropylmalate dehydrogenase: MYCTH_2304102. Then: 4-Methyl-2-oxopentanoate + CO2 <=> (2S)-2-Isopropyl-3-oxosuccinate (R01652). Non-enzymatic.

Fusarinine C biosynthesis, ornithine => fusarinine C (module M01071, complete in this genome)
Step 1: (R)-Mevalonate <=> Mevalonyl-CoA (R13751). Catalysed by mevalonyl-CoA ligase: MYCTH_2308996.
Step 2: Mevalonyl-CoA => Anhydromevalonyl-CoA. Mevalonyl-CoA <=> Anhydromevalonyl-CoA + H2O (R13752). Catalysed by mevalonyl-CoA hydratase: MYCTH_112802.
Step 3: New starting compound: L-Ornithine => N5-Hydroxy-L-ornithine. L-Ornithine + NADH + H+ + Oxygen <=> N5-Hydroxy-L-ornithine + NAD+ + H2O (R10790, EC 1.14.13.196). Catalysed by L-ornithine N5-monooxygenase: MYCTH_73194. Alternatively: L-Ornithine + NADPH + H+ + Oxygen <=> N5-Hydroxy-L-ornithine + NADP+ + H2O (R10789, EC 1.14.13.195, 1.14.13.196). Catalysed by L-ornithine N5-monooxygenase: MYCTH_73194.
Step 4: Anhydromevalonyl-CoA + N5-Hydroxy-L-ornithine => N5-Anhydromevalonyl-N5-hydroxy-L-ornithine. N5-Hydroxy-L-ornithine + Anhydromevalonyl-CoA <=> N5-Anhydromevalonyl-N5-hydroxy-L-ornithine + CoA (R13753, EC 2.3.1.-). Catalysed by N5-hydroxy-L-ornithine N5-transacylase: MYCTH_2112226, MYCTH_59137.
Step 5: N5-Anhydromevalonyl-N5-hydroxy-L-ornithine => Fusarinine C. 3 N5-Anhydromevalonyl-N5-hydroxy-L-ornithine <=> Fusarinine C (R13754). Catalysed by fusarinine C synthase: MYCTH_112805.

C10-C20 isoprenoid biosynthesis, non-plant eukaryotes (module M00367, complete in this genome)
Step 1: Dimethylallyl diphosphate + Isopentenyl diphosphate <=> Geranyl diphosphate. Dimethylallyl diphosphate + Isopentenyl diphosphate <=> Diphosphate + Geranyl diphosphate (R01658, EC 2.5.1.1). Catalysed by farnesyl diphosphate synthase: MYCTH_115096; geranylgeranyl diphosphate synthase, type III: MYCTH_2300227.
Step 2: Geranyl diphosphate + Isopentenyl diphosphate <=> trans,trans-Farnesyl diphosphate. Geranyl diphosphate + Isopentenyl diphosphate <=> Diphosphate + trans,trans-Farnesyl diphosphate (R02003, EC 2.5.1.10). Catalysed by farnesyl diphosphate synthase: MYCTH_115096; geranylgeranyl diphosphate synthase, type III: MYCTH_2300227.
Step 3: trans,trans-Farnesyl diphosphate + Isopentenyl diphosphate <=> Geranylgeranyl diphosphate. trans,trans-Farnesyl diphosphate + Isopentenyl diphosphate <=> Diphosphate + Geranylgeranyl diphosphate (R02061, EC 2.5.1.29). Catalysed by geranylgeranyl diphosphate synthase, type III: MYCTH_2300227.

Ferricrocin biosynthesis, ornithine => ferricrocin (module M01070, complete in this genome)
Step 1: L-Ornithine => N5-Hydroxy-L-ornithine. Reaction R10789 (MYCTH_73194), as in step 3 of module M01071.
Step 2: N5-Hydroxy-L-ornithine => N5-Acetyl-N5-hydroxy-L-ornithine. N5-Hydroxy-L-ornithine + Acetyl-CoA <=> N5-Acetyl-N5-hydroxy-L-ornithine + CoA (R13749, EC 2.3.1.-). Catalysed by N5-hydroxyornithine acetyltransferase: MYCTH_2305724.
Step 3: N5-Acetyl-N5-hydroxy-L-ornithine => Ferricrocin. 3 N5-Acetyl-N5-hydroxy-L-ornithine + 2 Glycine + L-Serine <=> Ferricrocin (R13750). Catalysed by ferricrocin synthase: MYCTH_97310.

Heme biosynthesis, plants and bacteria, glutamate => heme (module M00121, partly present)
Step 1: L-Glutamate <=> L-Glutamyl-tRNA(Glu). tRNA(Glu) + L-Glutamate + ATP <=> L-Glutamyl-tRNA(Glu) + Diphosphate + AMP (R05578, EC 6.1.1.17). Catalysed by glutamyl-tRNA synthetase: MYCTH_2134157, MYCTH_2301594.
Step 2: L-Glutamyl-tRNA(Glu) <=> (S)-4-Amino-5-oxopentanoate. Reaction R04109. No gene is listed for this step.
Step 3: (S)-4-Amino-5-oxopentanoate <=> 5-Aminolevulinate. 5-Aminolevulinate <=> (S)-4-Amino-5-oxopentanoate (R02272, EC 5.4.3.8). Catalysed by glutamate-1-semialdehyde 2,1-aminomutase: MYCTH_2309422.
Step 4: 5-Aminolevulinate <=> Porphobilinogen. Reaction R00036 (MYCTH_2300401), as in step 2 of module M00868.
Step 5: Porphobilinogen <=> Hydroxymethylbilane. Reaction R00084 (MYCTH_2301500), as in step 3 of module M00868.
Step 6: Hydroxymethylbilane <=> Uroporphyrinogen III. Reaction R03165 (MYCTH_2067725), as in step 4 of module M00868.
Step 7: Uroporphyrinogen III <=> Coproporphyrinogen III. Reaction R03197 (MYCTH_2294991), as in step 5 of module M00868.
Step 8: Coproporphyrinogen III <=> Protoporphyrinogen IX. Reaction R03220 (MYCTH_112612), as in step 6 of module M00868.
Step 9: Protoporphyrinogen IX <=> Protoporphyrin. Reaction R03222 (MYCTH_2294760), as in step 7 of module M00868.
Step 10: Protoporphyrin <=> Heme. Reaction R00310 (MYCTH_2298996), as in step 8 of module M00868.

Photorespiration (module M00532, partly present)
Step 1: D-Ribulose 1,5-bisphosphate <=> 2-Phosphoglycolate + 3-Phospho-D-glycerate. Reaction R03140. No gene is listed for this step.
Step 2: 2-Phosphoglycolate <=> Glycolate. Reaction R01334. No gene is listed for this step.
Step 3: Glycolate + Oxygen <=> Glyoxylate + Hydrogen peroxide. Reaction R00475. No gene is listed for this step.
Step 4: Hydrogen peroxide <=> Oxygen. 2 Hydrogen peroxide <=> Oxygen + 2 H2O (R00009, EC 1.11.1.6). Catalysed by catalase: MYCTH_2299739, cat1 (MYCTH_80916).
Step 5: From the product of step 3: Glyoxylate + L-Glutamate <=> 2-Oxoglutarate + Glycine. Glycine + 2-Oxoglutarate <=> Glyoxylate + L-Glutamate (R00372, EC 2.6.1.44). Catalysed by alanine-glyoxylate transaminase / serine-glyoxylate transaminase / serine-pyruvate transaminase: MYCTH_2311910.
* Alternative to step 5: Glyoxylate => Glycine. L-Alanine + Glyoxylate <=> Pyruvate + Glycine (R00369, EC 2.6.1.44). Catalysed by alanine-glyoxylate transaminase / serine-glyoxylate transaminase / serine-pyruvate transaminase: MYCTH_2311910.
Step 6: Glycine <=> L-Serine. 5,10-Methylenetetrahydrofolate + Glycine + H2O <=> Tetrahydrofolate + L-Serine (R00945, EC 2.1.2.1). Catalysed by glycine hydroxymethyltransferase: MYCTH_2067613, MYCTH_2307642.
Step 7: L-Serine + Glyoxylate <=> Hydroxypyruvate + Glycine (R00588, EC 2.6.1.45). Catalysed by alanine-glyoxylate transaminase / serine-glyoxylate transaminase / serine-pyruvate transaminase: MYCTH_2311910.
Step 8: Hydroxypyruvate <=> D-Glycerate. D-Glycerate + NAD+ <=> Hydroxypyruvate + NADH + H+ (R01388, EC 1.1.1.26). Catalysed by glyoxylate reductase: MYCTH_109533.
Step 9: D-Glycerate <=> 3-Phospho-D-glycerate. ATP + D-Glycerate <=> ADP + 3-Phospho-D-glycerate (R01514, EC 2.7.1.31). Catalysed by D-glycerate 3-kinase: MYCTH_58873.
Step 10: From the product of step 7: Glycine <=> Ammonia. Glycine + Tetrahydrofolate + NAD+ <=> 5,10-Methylenetetrahydrofolate + Ammonia + CO2 + NADH + H+ (R01221, EC 1.4.1.27). Catalysed by glycine cleavage system P protein (glycine dehydrogenase): MYCTH_2311083; dihydrolipoyl dehydrogenase: MYCTH_2309210; glycine cleavage system T protein (aminomethyltransferase): MYCTH_2313750; glycine cleavage system H protein: MYCTH_2301499.

Siroheme biosynthesis, glutamyl-tRNA => siroheme (module M00846, partly present)
Step 1: L-Glutamyl-tRNA(Glu) <=> (S)-4-Amino-5-oxopentanoate. Reaction R04109. No gene is listed for this step.
Step 2: (S)-4-Amino-5-oxopentanoate <=> 5-Aminolevulinate. Reaction R02272 (MYCTH_2309422), as in step 3 of module M00121.
Step 3: 5-Aminolevulinate <=> Porphobilinogen. Reaction R00036 (MYCTH_2300401), as in step 2 of module M00868.
Step 4: Porphobilinogen <=> Hydroxymethylbilane. Reaction R00084 (MYCTH_2301500), as in step 3 of module M00868.
Step 5: Hydroxymethylbilane <=> Uroporphyrinogen III. Reaction R03165 (MYCTH_2067725), as in step 4 of module M00868.
Step 6: Uroporphyrinogen III <=> Precorrin 2. 2 S-Adenosyl-L-methionine + Uroporphyrinogen III <=> 2 S-Adenosyl-L-homocysteine + Precorrin 2 (R03194, EC 2.1.1.107). Catalysed by uroporphyrin-III C-methyltransferase: MYCTH_2297319.
Step 7: Precorrin 2 <=> Sirohydrochlorin. Precorrin 2 + NAD+ <=> Sirohydrochlorin + NADH + H+ (R03947, EC 1.3.1.76). Catalysed by precorrin-2 dehydrogenase / sirohydrochlorin ferrochelatase: MYCTH_2305681.
Step 8: Sirohydrochlorin <=> Siroheme. Siroheme + 2 H+ <=> Fe2+ + Sirohydrochlorin (R02864, EC 4.99.1.4). Catalysed by precorrin-2 dehydrogenase / sirohydrochlorin ferrochelatase: MYCTH_2305681.

Riboflavin biosynthesis, plants and bacteria, GTP => riboflavin/FMN/FAD (module M00125, partly present)
Step 1: GTP <=> 2,5-Diamino-6-(5-phospho-D-ribosylamino)pyrimidin-4(3H)-one. GTP + 4 H2O <=> Formate + 2,5-Diamino-6-(5-phospho-D-ribosylamino)pyrimidin-4(3H)-one + 2 Orthophosphate (R00425, EC 3.5.4.25). Catalysed by GTP cyclohydrolase II: MYCTH_2303043.
Step 2: 2,5-Diamino-6-(5-phospho-D-ribosylamino)pyrimidin-4(3H)-one <=> 5-Amino-6-(5'-phosphoribosylamino)uracil. Reaction R03459. No gene is listed for this step.
Step 3: 5-Amino-6-(5'-phosphoribosylamino)uracil <=> 5-Amino-6-(5'-phospho-D-ribitylamino)uracil. Reaction R03458. No gene is listed for this step.
Step 4: 5-Amino-6-(5'-phospho-D-ribitylamino)uracil <=> 5-Amino-6-(1-D-ribitylamino)uracil. Reaction R07280. No gene is listed for this step.
Step 5: New starting compound: D-Ribulose 5-phosphate <=> L-3,4-Dihydroxybutan-2-one 4-phosphate. D-Ribulose 5-phosphate <=> L-3,4-Dihydroxybutan-2-one 4-phosphate + Formate (R07281, EC 4.1.99.12). Catalysed by 3,4-dihydroxy 2-butanone 4-phosphate synthase: MYCTH_2306540.
Step 6: 5-Amino-6-(1-D-ribitylamino)uracil + L-3,4-Dihydroxybutan-2-one 4-phosphate <=> 6,7-Dimethyl-8-(D-ribityl)lumazine. 5-Amino-6-(1-D-ribitylamino)uracil + L-3,4-Dihydroxybutan-2-one 4-phosphate <=> 6,7-Dimethyl-8-(D-ribityl)lumazine + 2 H2O + Orthophosphate (R04457, EC 2.5.1.78). Catalysed by 6,7-dimethyl-8-ribityllumazine synthase: MYCTH_2076088.
Step 7: 6,7-Dimethyl-8-(D-ribityl)lumazine <=> Riboflavin. 2 6,7-Dimethyl-8-(D-ribityl)lumazine <=> Riboflavin + 5-Amino-6-(1-D-ribitylamino)uracil (R00066, EC 2.5.1.9). Catalysed by riboflavin synthase: MYCTH_2029952.
Step 8: Riboflavin <=> FMN. ATP + Riboflavin <=> ADP + FMN (R00549, EC 2.7.1.26). Catalysed by riboflavin kinase: MYCTH_53055.
Step 9: FMN <=> FAD. ATP + FMN <=> Diphosphate + FAD (R00161, EC 2.7.7.2). Catalysed by FAD synthetase: MYCTH_2303360.

Pantothenate biosynthesis, valine/L-aspartate => pantothenate (module M00119, partly present)
Step 1: L-Valine <=> 3-Methyl-2-oxobutanoic acid. Reaction R01214 (MYCTH_2122605, MYCTH_2302660, MYCTH_2306813), as in step 5 of module M00019.
Step 2: 3-Methyl-2-oxobutanoic acid <=> 2-Dehydropantoate. 5,10-Methylenetetrahydrofolate + 3-Methyl-2-oxobutanoic acid + H2O <=> Tetrahydrofolate + 2-Dehydropantoate (R01226, EC 2.1.2.11). Catalysed by 3-methyl-2-oxobutanoate hydroxymethyltransferase: MYCTH_2306650.
Step 3: 2-Dehydropantoate <=> (R)-Pantoate. (R)-Pantoate + NADP+ <=> 2-Dehydropantoate + NADPH + H+ (R02472, EC 1.1.1.169). Catalysed by 2-dehydropantoate 2-reductase: MYCTH_2309751.
Step 4: New starting compound: L-Aspartate <=> beta-Alanine. L-Aspartate <=> beta-Alanine + CO2 (R00489, EC 4.1.1.15). Catalysed by glutamate decarboxylase: MYCTH_2308594, MYCTH_77970.
Step 5: (R)-Pantoate + beta-Alanine <=> Pantothenate. ATP + (R)-Pantoate + beta-Alanine <=> AMP + Diphosphate + Pantothenate (R02473, EC 6.3.2.1). Catalysed by pantoate--beta-alanine ligase: MYCTH_2299569.
